One subsystem of blankName (saracardoso/Metabolic_Models), a genome-scale metabolic model of Homo sapiens: 10 reactions and 13 genes.

1. MAR00806, EC 2.4.1.79
   globotriaosylceramide + UDP-N-acetyl-D-galactosamine → globoside + H+ + UDP  (lysosome)
   Genes: B3GALNT1 Closed in the default model.

2. MAR00801, EC 2.4.1.228
   LacCer pool + UDP-galactose → globotriaosylceramide + H+ + UDP  (cytosol)
   Genes: A4GALT Closed in the default model.

3. MAR00803, EC 3.2.1.22
   globotriaosylceramide + H2O → galactose + LacCer pool  (cytosol)
   Genes: GLA

4. MAR00805, EC 2.4.1.79
   globotriaosylceramide + UDP-N-acetyl-D-galactosamine → globoside + H+ + UDP  (cytosol)
   Genes: B3GALNT1 Closed in the default model.

5. MAR00807, EC 3.2.1.52
   globoside + H2O → globotriaosylceramide + N-acetylgalactosamine  (cytosol)
   Genes: HEXB or HEXD or HEXA

6. MAR00809, EC 2.4.1.-
   globoside + UDP-galactose → galactosylgloboside + H+ + UDP  (cytosol)
   Genes: B3GALT5

7. MAR00812, EC 2.4.99.4
   CMP-N-acetylneuraminate + galactosylgloboside → CMP + monosialylgalactosylgloboside  (cytosol)
   Genes: ST3GAL1 or ST3GAL4 or ST3GAL2

8. MAR00814, EC 2.4.99.8
   monosialylgalactosylgloboside + UDP-N-acetyl-D-galactosamine → H+ + UDP + V3(NeuAc)2-Gb5Cer  (cytosol)
   Genes: ST8SIA1

9. MAR00810, EC 2.4.1.88
   globoside + UDP-N-acetyl-D-galactosamine → H+ + IV3GalNAca-Gb4Cer + UDP  (cytosol)
   Genes: GBGT1

10. MAR00811, EC 3.2.1.49
   H2O + IV3GalNAca-Gb4Cer → globoside + N-acetylgalactosamine  (cytosol)
   Genes: NAGA

Subsystem: Glycosphingolipid biosynthesis-globo series